One subsystem of AGORA 1.03 Parabacteroides johnsonii DSM 18315, a genome-scale metabolic model of Parabacteroides johnsonii DSM 18315: 10 reactions and 19 genes.

- L-alanine + H2O + NAD+ <-> H+ + NADH + Ammonium + pyruvate in the cytosol. Alanine dehydrogenase (EC 1.4.1.1), encoded by 537006.5.peg.643.
- L-alanine <-> D-alanine in the cytosol. Alanine Racemase (EC 5.1.1.1), encoded by 537006.5.peg.205.
- 2 D-alanine + ATP -> ADP + D-Alanyl-D-alanine + H+ + phosphate in the cytosol. D-alanine--D-alanine ligase (EC 6.3.2.4), encoded by 537006.5.peg.3729.
- N(omega)-(L-Arginino)succinate <-> L-argininium(1+) + Fumarate in the cytosol. Argininosuccinate Lyase (EC 4.3.2.1), encoded by 537006.5.peg.3362 or 537006.5.peg.3388.
- L-aspartate(1-) + ATP + L-citrulline <-> AMP + N(omega)-(L-Arginino)succinate + H+ + Diphosphate in the cytosol. argininosuccinate synthase, reversible, encoded by 537006.5.peg.3220.
- L-aspartate(1-) + ATP + L-glutamine + H2O -> AMP + L-asparagine + L-glutamate(1-) + H+ + Diphosphate in the cytosol. Asparagine Synthase (Glutamine-Hydrolysing) (EC 6.3.5.4), encoded by 537006.5.peg.1884 or 537006.5.peg.1999.
- L-asparagine + H2O -> L-aspartate(1-) + Ammonium in the cytosol. L-Asparagine Amidohydrolase / Cyanoamino Acid Metabolism / Nitrogen Metabolism Ec:3.5.1.1 Ec:3.5.1.38, encoded by 537006.5.peg.1928 or 537006.5.peg.2021.
- L-aspartate(1-) + ATP + Ammonium -> AMP + L-asparagine + H+ + Diphosphate in the cytosol. asparagine synthetase (EC 6.3.1.1, 6.3.5.4), encoded by 537006.5.peg.3364.
- L-aspartate(1-) -> Fumarate + Ammonium in the cytosol. L-aspartase (EC 4.3.1.1), encoded by 537006.5.peg.1578 or 537006.5.peg.2632 or 537006.5.peg.3865.
- 2-Oxoglutarate + L-aspartate(1-) <-> L-glutamate(1-) + Oxaloacetate in the cytosol. Aspartate Transaminase (EC 2.6.1.1), encoded by 537006.5.peg.1769 or 537006.5.peg.2640 or 537006.5.peg.3601 or 537006.5.peg.706 or 537006.5.peg.970.

Subsystem: Alanine and aspartate metabolism